SRR9220647.asm1 (Gibbons-Lab/2021_microbiome_course_data): Folate biosynthesis
Organism: an organism or community that the file does not name
6 reactions and 1 gene.
The model file names no subsystems; reactions are grouped by the subsystem or pathway that their identifiers have in BiGG, VMH, KEGG or MetaCyc, so a group may be only a fragment of its pathway.

1. DACL
   4-aminobenzoate-glutamate + H2O + H+ <-> 4-Aminobenzoate + D-Glutamate  (cytosol)

2. Dihydropteroate synthase (DHPS)
   2 Amino 4 hydroxy 6 hydroxymethyl 7 8 dihydropteridine + 4-Aminobenzoate -> Dihydropteroate + H2O  (cytosol)

3. Dihydrofolate:NAD+ oxidoreductase (DHFOR), EC 1.5.1.3
   Folate + H+ + NADH -> 7,8-Dihydrofolate + NAD+  (cytosol)
   Genes: k141_166_64

4. Dihydroneopterin aldolase (DHNPA)
   Dihydroneopterin -> 2 Amino 4 hydroxy 6 hydroxymethyl 7 8 dihydropteridine + Glycolaldehyde  (cytosol)

5. 5,6,7,8-Tetrahydrofolate:NAD+ oxidoreductase (THFOR1), EC 1.5.1.3
   Folate + 2 H+ + 2 NADH -> 2 NAD+ + 5,6,7,8-Tetrahydrofolate  (cytosol)
   Genes: k141_166_64

6. 5,6,7,8-Tetrahydrofolate:NADP+ oxidoreductase (THFOR2), EC 1.5.1.3
   Folate + 2 H+ + 2 NADPH -> 2 NADP+ + 5,6,7,8-Tetrahydrofolate  (cytosol)
   Genes: k141_166_64